One subsystem of GeneralModelUpdatedV2 (HelikarLab/COMO), a genome-scale metabolic model of Homo sapiens: 45 reactions and 41 genes.

1. UDP-D-Galactose:D-Xylose Galactosyltransferase, Golgi Apparatus, EC 2.4.1.133
   Uridine-5'-Diphosphate-D-Galactose + Xyl-L-Ser (Protein) => Proton + Uridine Diphosphate + Gal-Xyl-L-Ser (Protein)  (Golgi apparatus)
   Genes: B4GALT7
   Evidence: PMID 10438455, 1073568, 12512856

2. UDP-D-Galactose:Galactosylxylose Galactosyltransferase, Golgi Apparatus, EC 2.4.1.134
   Uridine-5'-Diphosphate-D-Galactose + Gal-Xyl-L-Ser (Protein) => Proton + Uridine Diphosphate + (Gal)2-Xyl-L-Ser (Protein)  (Golgi apparatus)
   Genes: B3GALT6
   Evidence: PMID 11551958, 12512856

3. UDP-D-Glucuronate:Galactosylgalactosylxylose Glucuronosyltransferase, Golgi Apparatus, EC 2.4.1.135
   (Gal)2-Xyl-L-Ser (Protein) + Uridine-5'-Diphosphate-Glucuronate => Proton + Uridine Diphosphate + Chondroitin Sulfate/Heparan Sulfate Linkage Region (Glca-(Gal)2-Xyl-L-Ser (Protein))  (Golgi apparatus)
   Genes: B3GAT1 or B3GAT2 or B3GAT3
   Evidence: PMID 10783264, 12512856, 12522689, 9506957

4. UDPgal-Chondroitin Acetylgalactosaminyltransferase I, Golgi, EC 2.4.1.174
   Uridine-5'-Diphosphate-N-Acetyl-D-Galactosamine + Chondroitin Sulfate/Heparan Sulfate Linkage Region (Glca-(Gal)2-Xyl-L-Ser (Protein)) => Proton + Uridine Diphosphate + Chondroitin Sulfate Precursor (GalNac-Glca-(Gal)2-Xyl-L-Ser (Protein))  (Golgi apparatus)
   Genes: CSGALNACT1 or CSGALNACT2
   Evidence: PMID 11788602, 12163485, 12446672, 12512856

5. Chondroitin 4-Sulfotransferase, Golgi Apparatus, EC 2.8.2.5
   2 3'-Phosphoadenylyl Sulfate + Chondroitin Sulfate Precursor (GalNac-Glca-(Gal)2-Xyl-L-Ser (Protein)) => 2 Proton + 2 Adenosine 3,5-Bismonophosphate + Chondroitin Sulfate A (GalNac4S-Glca), B (Idoa2S-GalNac4S), And E (GalNac4,6Dis-Glca), Precursor 1  (Golgi apparatus)
   Genes: CHST14 or CHST11 or CHST13 or CHST12
   Evidence: PMID 10722746, 10781601, 11056388, 1147079, 12080076, 12512856, 12847091

6. Chondroitin Glucuronyltransferase Ii, Golgi Apparatus, EC 2.4.1.226
   Chondroitin Sulfate A (GalNac4S-Glca), B (Idoa2S-GalNac4S), And E (GalNac4,6Dis-Glca), Precursor 1 + Uridine-5'-Diphosphate-Glucuronate => Proton + Uridine Diphosphate + Chondroitin Sulfate A (GalNac4S-Glca) And B (Idoa2S-GalNac4S), Precursor 2  (Golgi apparatus)
   Genes: CHPF2 or ((CHPF) and (CHSY1)) or CHSY3
   Evidence: PMID 11514575, 12145278, 12512856, 12716890, 12761225, 12907687
   Note: EC 2.4.1.226 NCD

7. Uridine Diphosphoacetylgalactosamine-Chondroitin Acetylgalactosaminyltransferase Ii, Golgi, EC 2.4.1.175
   Uridine-5'-Diphosphate-N-Acetyl-Alpha-D-Glucosamine + Chondroitin Sulfate A (GalNac4S-Glca) And B (Idoa2S-GalNac4S), Precursor 2 => Proton + Uridine Diphosphate + Chondroitin Sulfate A (GalNac4S-Glca) And B (Idoa2S-GalNac4S), Precursor 3  (Golgi apparatus)
   Genes: ((CHPF) and (CHSY1)) or CHSY3 or CSGALNACT2 or CSGALNACT1
   Evidence: PMID 11514575, 11788602, 12163485, 12446672, 12512856, 12716890, 12761225, 12907687

8. Chondroitin-Glucuronate 5-Epimerase, EC 5.1.3.19
   Chondroitin Sulfate A (GalNac4S-Glca) And B (Idoa2S-GalNac4S), Precursor 3 => Chondroitin Sulfate B (Idoa2S-GalNac4S), Precursor 4  (Golgi apparatus)
   Evidence: PMID 12512856

9. Chondroitin 4-Sulfotransferase, Golgi Apparatus, EC 2.8.2.5
   3'-Phosphoadenylyl Sulfate + Chondroitin Sulfate B (Idoa2S-GalNac4S), Precursor 4 => Proton + Adenosine 3,5-Bismonophosphate + Chondroitin Sulfate B (Idoa2S-GalNac4S), Precursor 5  (Golgi apparatus)
   Genes: CHST13 or CHST14 or CHST11 or CHST12
   Evidence: PMID 10722746, 10781601, 11056388, 1147079, 12080076, 12512856, 12847091

10. Uronyl 2-Sulfotransferase, Golgi
   3'-Phosphoadenylyl Sulfate + Chondroitin Sulfate B (Idoa2S-GalNac4S), Precursor 5 => Proton + Chondroitin Sulfate B / Dermatan Sulfate (Idoa2S-GalNac4S) Proteoglycan + Adenosine 3,5-Bismonophosphate  (Golgi apparatus)
   Genes: UST
   Evidence: PMID 10187838, 12512856
   Note: EC 2.8.2- NCD

11. Chondroitin 4-Sulfotransferase, Golgi Apparatus, EC 2.8.2.5
   3'-Phosphoadenylyl Sulfate + Chondroitin Sulfate A (GalNac4S-Glca) And B (Idoa2S-GalNac4S), Precursor 3 => Proton + Chondroitin Sulfate A (GalNac4S-Glca) Proteoglycan + Adenosine 3,5-Bismonophosphate  (Golgi apparatus)
   Genes: CHST14 or CHST11 or CHST13 or CHST12
   Evidence: PMID 10722746, 10781601, 11056388, 1147079, 12080076, 12512856, 12847091

12. Chondroitin 6-Sulfotransferase, Golgi Apparatus, EC 2.8.2.17
   2 3'-Phosphoadenylyl Sulfate + Chondroitin Sulfate A (GalNac4S-Glca), B (Idoa2S-GalNac4S), And E (GalNac4,6Dis-Glca), Precursor 1 => 2 Proton + 2 Adenosine 3,5-Bismonophosphate + Chondroitin Sulfate E (GalNac4,6Dis-Glca), Precursor 2  (Golgi apparatus)
   Genes: CHST7
   Evidence: PMID 10781596, 10913333, 10956661, 12512856, 9883891

13. Chondroitin Glucuronyltransferase Ii, Golgi Apparatus, EC 2.4.1.226
   Uridine-5'-Diphosphate-Glucuronate + Chondroitin Sulfate E (GalNac4,6Dis-Glca), Precursor 2 => Proton + Uridine Diphosphate + Chondroitin Sulfate E (GalNac4,6Dis-Glca), Precursor 3  (Golgi apparatus)
   Genes: CHPF2 or ((CHPF) and (CHSY1)) or CHSY3
   Evidence: PMID 11514575, 12145278, 12512856, 12716890, 12761225, 12907687
   Note: EC 2.4.1.226 NCD

14. Uridine Diphosphoacetylgalactosamine-Chondroitin Acetylgalactosaminyltransferase Ii, Golgi, EC 2.4.1.175
   Uridine-5'-Diphosphate-N-Acetyl-Alpha-D-Glucosamine + Chondroitin Sulfate E (GalNac4,6Dis-Glca), Precursor 3 => Proton + Uridine Diphosphate + Chondroitin Sulfate E (GalNac4,6Dis-Glca), Precursor 4  (Golgi apparatus)
   Genes: ((CHPF) and (CHSY1)) or CHSY3 or CSGALNACT2 or CSGALNACT1
   Evidence: PMID 11514575, 11788602, 12163485, 12446672, 12512856, 12716890, 12761225, 12907687

15. Chondroitin 4-Sulfotransferase, Golgi Apparatus, EC 2.8.2.5
   3'-Phosphoadenylyl Sulfate + Chondroitin Sulfate E (GalNac4,6Dis-Glca), Precursor 4 => Proton + Adenosine 3,5-Bismonophosphate + Chondroitin Sulfate E (GalNac4,6Dis-Glca), Precursor 5A  (Golgi apparatus)
   Genes: CHST14 or CHST11 or CHST13 or CHST12
   Evidence: PMID 10722746, 10781601, 11056388, 1147079, 12080076, 12512856, 12847091

16. Chondroitin 6-Sulfotransferase, Golgi Apparatus, EC 2.8.2.17
   3'-Phosphoadenylyl Sulfate + Chondroitin Sulfate E (GalNac4,6Dis-Glca), Precursor 5A => Proton + Chondroitin Sulfate E (GalNac4,6Dis-Glca) Proteoglycan + Adenosine 3,5-Bismonophosphate  (Golgi apparatus)
   Genes: CHST7
   Evidence: PMID 10781596, 10913333, 10956661, 12512856, 9883891

17. Chondroitin 6-Sulfotransferase, Golgi Apparatus, EC 2.8.2.17
   3'-Phosphoadenylyl Sulfate + Chondroitin Sulfate E (GalNac4,6Dis-Glca), Precursor 4 => Proton + Adenosine 3,5-Bismonophosphate + Chondroitin Sulfate E (GalNac4,6Dis-Glca), Precursor 5B  (Golgi apparatus)
   Genes: CHST3 or CHST7
   Evidence: PMID 10781596, 10913333, 10956661, 12512856, 8991509, 9714738, 9883891

18. Chondroitin 4-Sulfotransferase, Golgi Apparatus, EC 2.8.2.5
   3'-Phosphoadenylyl Sulfate + Chondroitin Sulfate E (GalNac4,6Dis-Glca), Precursor 5B => Proton + Chondroitin Sulfate E (GalNac4,6Dis-Glca) Proteoglycan + Adenosine 3,5-Bismonophosphate  (Golgi apparatus)
   Evidence: PMID 10781601, 12512856

19. Chondroitin 6-Sulfotransferase, Golgi Apparatus, EC 2.8.2.17
   2 3'-Phosphoadenylyl Sulfate + Chondroitin Sulfate Precursor (GalNac-Glca-(Gal)2-Xyl-L-Ser (Protein)) => 2 Proton + 2 Adenosine 3,5-Bismonophosphate + Chondroitin Sulfate C (GalNac6S-Glca) And D (GlcNac6S-Glca2S), Precursor 1  (Golgi apparatus)
   Genes: CHST3 or CHST7
   Evidence: PMID 10781596, 10913333, 10956661, 12512856, 8991509, 9714738, 9883891

20. Chondroitin Glucuronyltransferase Ii, Golgi Apparatus, EC 2.4.1.226
   Uridine-5'-Diphosphate-Glucuronate + Chondroitin Sulfate C (GalNac6S-Glca) And D (GlcNac6S-Glca2S), Precursor 1 => Proton + Uridine Diphosphate + Chondroitin Sulfate C (GalNac6S-Glca), Precursor 2  (Golgi apparatus)
   Genes: CHPF2 or ((CHPF) and (CHSY1)) or CHSY3
   Evidence: PMID 11514575, 12145278, 12512856, 12716890, 12761225, 12907687
   Note: EC 2.4.1.226 NCD

21. Uridine Diphosphoacetylgalactosamine-Chondroitin Acetylgalactosaminyltransferase Ii, Golgi, EC 2.4.1.175
   Uridine-5'-Diphosphate-N-Acetyl-Alpha-D-Glucosamine + Chondroitin Sulfate C (GalNac6S-Glca), Precursor 2 => Proton + Uridine Diphosphate + Chondroitin Sulfate C (GalNac6S-Glca), Precursor 3  (Golgi apparatus)
   Genes: ((CHPF) and (CHSY1)) or CHSY3 or CSGALNACT2 or CSGALNACT1
   Evidence: PMID 11514575, 11788602, 12163485, 12446672, 12512856, 12716890, 12761225, 12907687

22. Chondroitin 6-Sulfotransferase, Golgi Apparatus, EC 2.8.2.17
   3'-Phosphoadenylyl Sulfate + Chondroitin Sulfate C (GalNac6S-Glca), Precursor 3 => Proton + Chondroitin Sulfate C (GalNac6S-Glca) Proteoglycan + Adenosine 3,5-Bismonophosphate  (Golgi apparatus)
   Genes: CHST3 or CHST7
   Evidence: PMID 10781596, 10913333, 10956661, 12512856, 8991509, 9714738, 9883891

23. Chondroitin 2-Sulfotransferase, Golgi
   3'-Phosphoadenylyl Sulfate + Chondroitin Sulfate C (GalNac6S-Glca) And D (GlcNac6S-Glca2S), Precursor 1 => Proton + Adenosine 3,5-Bismonophosphate + Chondroitin Sulfate D (GlcNac6S-Glca2S) Precursor 2  (Golgi apparatus)
   Genes: UST
   Evidence: PMID 10187838, 12512856
   Note: EC 2.8.2- NCD

24. Chondroitin Glucuronyltransferase Ii, Golgi Apparatus, EC 2.4.1.226
   Uridine-5'-Diphosphate-Glucuronate + Chondroitin Sulfate D (GlcNac6S-Glca2S) Precursor 2 => Proton + Uridine Diphosphate + Chondroitin Sulfate D (GlcNac6S-Glca2S), Precursor 3  (Golgi apparatus)
   Genes: CHPF2 or ((CHPF) and (CHSY1)) or CHSY3
   Evidence: PMID 11514575, 12145278, 12512856, 12716890, 12761225, 12907687
   Note: EC 2.4.1.226 NCD

25. Uridine Diphosphoacetylgalactosamine-Chondroitin Acetylgalactosaminyltransferase Ii, Golgi, EC 2.4.1.175
   Uridine-5'-Diphosphate-N-Acetyl-Alpha-D-Glucosamine + Chondroitin Sulfate D (GlcNac6S-Glca2S), Precursor 3 => Proton + Uridine Diphosphate + Chondroitin Sulfate D (GlcNac6S-Glca2S), Precursor 4  (Golgi apparatus)
   Genes: ((CHPF) and (CHSY1)) or CHSY3 or CSGALNACT2 or CSGALNACT1
   Evidence: PMID 11514575, 11788602, 12163485, 12446672, 12512856, 12716890, 12761225, 12907687

26. Chondroitin 6-Sulfotransferase, Golgi Apparatus, EC 2.8.2.17
   3'-Phosphoadenylyl Sulfate + Chondroitin Sulfate D (GlcNac6S-Glca2S), Precursor 4 => Proton + Adenosine 3,5-Bismonophosphate + Chondroitin Sulfate D (GlcNac6S-Glca2S), Precursor 5  (Golgi apparatus)
   Genes: CHST3 or CHST7
   Evidence: PMID 10781596, 10913333, 10956661, 12512856, 8991509, 9714738, 9883891

27. Chondroitin 2-Sulfotransferase, Golgi, EC 2.3.1.21
   3'-Phosphoadenylyl Sulfate + Chondroitin Sulfate D (GlcNac6S-Glca2S), Precursor 5 => Proton + Chondroitin Sulfate D (GlcNac6S-Glca2S) Proteoglycan + Adenosine 3,5-Bismonophosphate  (Golgi apparatus)
   Genes: UST
   Evidence: PMID 10187838, 12512856
   Note: EC 2.8.2- NCD

28. Chondroitin 4-Sulfotransferase, Golgi Apparatus, EC 2.8.2.5
   2 3'-Phosphoadenylyl Sulfate + Chondroitin Sulfate C (GalNac6S-Glca) And D (GlcNac6S-Glca2S), Precursor 1 => 2 Proton + 2 Adenosine 3,5-Bismonophosphate + Chondroitin Sulfate E (GalNac4,6Dis-Glca), Precursor 2  (Golgi apparatus)
   Evidence: PMID 10781601, 12512856

29. Alpha-N-Acetylglucosaminyltransferase I, Golgi Apparatus, EC 2.4.1.223
   Uridine-5'-Diphosphate-N-Acetyl-Alpha-D-Glucosamine + Chondroitin Sulfate/Heparan Sulfate Linkage Region (Glca-(Gal)2-Xyl-L-Ser (Protein)) => Proton + Uridine Diphosphate + Heparan Sulfate, Precursor 1  (Golgi apparatus)
   Genes: EXTL3 or EXTL2
   Evidence: PMID 10318803, 11390981, 12512855, 9450183, 9473480, 9479495
   Note: EC 2.4.1.223 NCD

30. Heparan Glucuronyltransferase Ii, EC 2.4.1.225
   Uridine-5'-Diphosphate-Glucuronate + Heparan Sulfate, Precursor 1 => Proton + Uridine Diphosphate + Heparan Sulfate, Precursor 2  (Golgi apparatus)
   Genes: (EXT1) and (EXT2)
   Evidence: PMID 10639137, 10679296, 7550340, 8782816, 9620772, 9756849
   Note: EC 2.4.1.225 NCD

31. Alpha-N-Acetylglucosaminyltransferase Ii, EC 2.4.1.224
   Uridine-5'-Diphosphate-N-Acetyl-Alpha-D-Glucosamine + Heparan Sulfate, Precursor 2 => Proton + Uridine Diphosphate + GlcNac-Glca-GlcNac-Glca-Gal-Gal-Xyl-L-Ser (Protein)  (Golgi apparatus)
   Genes: ((EXT1) and (EXT2)) or EXTL3 or EXTL1
   Evidence: PMID 10639137, 10679296, 11390981, 12512855, 7550340, 8782816, 9037597, 9473480, 9479495, 9620772, 9756849
   Note: EC 2.4.1.224 NCD

32. Heparan Glucuronyltransferase Ii, EC 2.4.1.225
   Uridine-5'-Diphosphate-Glucuronate + GlcNac-Glca-GlcNac-Glca-Gal-Gal-Xyl-L-Ser (Protein) => Proton + Uridine Diphosphate + Glca-GlcNac-Glca-GlcNac-Glca-Gal-Gal-Xyl-L-Ser (Protein)  (Golgi apparatus)
   Genes: (EXT1) and (EXT2)
   Evidence: PMID 10639137, 10679296, 7550340, 8782816, 9620772, 9756849
   Note: EC 2.4.1.225 NCD

33. Alpha-N-Acetylglucosaminyltransferase Ii, EC 2.4.1.224
   Uridine-5'-Diphosphate-N-Acetyl-Alpha-D-Glucosamine + Glca-GlcNac-Glca-GlcNac-Glca-Gal-Gal-Xyl-L-Ser (Protein) => Proton + Uridine Diphosphate + (GlcNac-Glca)2-GlcNac-Glca-Gal-Gal-Xyl-L-Ser (Protein)  (Golgi apparatus)
   Genes: ((EXT1) and (EXT2)) or EXTL3 or EXTL1
   Evidence: PMID 10639137, 10679296, 11390981, 12512855, 7550340, 8782816, 9037597, 9473480, 9479495, 9620772, 9756849
   Note: EC 2.4.1.224 NCD

34. Heparan Glucuronyltransferase Ii, EC 2.4.1.225
   Uridine-5'-Diphosphate-Glucuronate + (GlcNac-Glca)2-GlcNac-Glca-Gal-Gal-Xyl-L-Ser (Protein) => Proton + Uridine Diphosphate + Glca-(GlcNac-Glca)2-GlcNac-Glca-Gal-Gal-Xyl-L-Ser (Protein)  (Golgi apparatus)
   Genes: (EXT1) and (EXT2)
   Evidence: PMID 10639137, 10679296, 7550340, 8782816, 9620772, 9756849
   Note: EC 2.4.1.225 NCD

35. Alpha-N-Acetylglucosaminyltransferase Ii, EC 2.4.1.224
   Uridine-5'-Diphosphate-N-Acetyl-Alpha-D-Glucosamine + Glca-(GlcNac-Glca)2-GlcNac-Glca-Gal-Gal-Xyl-L-Ser (Protein) => Proton + Uridine Diphosphate + (GlcNac-Glca)3-GlcNac-Glca-Gal-Gal-Xyl-L-Ser (Protein)  (Golgi apparatus)
   Genes: ((EXT1) and (EXT2)) or EXTL3 or EXTL1
   Evidence: PMID 10639137, 10679296, 11390981, 12512855, 7550340, 8782816, 9037597, 9473480, 9479495, 9620772, 9756849
   Note: EC 2.4.1.224 NCD

36. Heparan Glucuronyltransferase Ii, EC 2.4.1.225
   Uridine-5'-Diphosphate-Glucuronate + (GlcNac-Glca)3-GlcNac-Glca-Gal-Gal-Xyl-L-Ser (Protein) => Proton + Uridine Diphosphate + Glca-(GlcNac-Glca)3-GlcNac-Glca-Gal-Gal-Xyl-L-Ser (Protein)  (Golgi apparatus)
   Genes: (EXT1) and (EXT2)
   Evidence: PMID 10639137, 10679296, 7550340, 8782816, 9620772, 9756849
   Note: EC 2.4.1.225 NCD

37. Alpha-N-Acetylglucosaminyltransferase Ii, EC 2.4.1.224
   Uridine-5'-Diphosphate-N-Acetyl-Alpha-D-Glucosamine + Glca-(GlcNac-Glca)3-GlcNac-Glca-Gal-Gal-Xyl-L-Ser (Protein) => Proton + Uridine Diphosphate + (GlcNac-Glca)4-GlcNac-Glca-Gal-Gal-Xyl-L-Ser (Protein)  (Golgi apparatus)
   Genes: ((EXT1) and (EXT2)) or EXTL3 or EXTL1
   Evidence: PMID 10639137, 10679296, 11390981, 12512855, 7550340, 8782816, 9037597, 9473480, 9479495, 9620772, 9756849
   Note: EC 2.4.1.224 NCD

38. GlcNac N-Deacetylase / N-Sulfotransferase, EC 2.4.1.226
   4 Water + 4 3'-Phosphoadenylyl Sulfate + (GlcNac-Glca)4-GlcNac-Glca-Gal-Gal-Xyl-L-Ser (Protein) => 4 Proton + 4 Acetate + 4 Adenosine 3,5-Bismonophosphate + (Glcn2S-Glca)4-GlcNac-Glca-Gal-Gal-Xyl-L-Ser (Protein)  (Golgi apparatus)
   Genes: NDST4 or NDST1 or NDST3 or NDST2
   Evidence: PMID 11087757, 12634318, 7601448, 9230113, 9601056, 9915799

39. Heparosan-N-Sulfate-Glucuronate 5-Epimerase, EC 5.1.3.17
   (Glcn2S-Glca)4-GlcNac-Glca-Gal-Gal-Xyl-L-Ser (Protein) => (Glcn2S-Idoa-Glcn2S-Glca)2-GlcNac-Glca-Gal-Gal-Xyl-L-Ser (Protein)  (Golgi apparatus)
   Genes: GLCE
   Evidence: PMID 11274177, 11279150, 12512855, 14718527

40. Uronyl 2-Sulfotransferase, Golgi
   2 3'-Phosphoadenylyl Sulfate + (Glcn2S-Idoa-Glcn2S-Glca)2-GlcNac-Glca-Gal-Gal-Xyl-L-Ser (Protein) => 2 Proton + 2 Adenosine 3,5-Bismonophosphate + Glcn2S-Idoa-Glcn2S-Glca2S-Glcn2S-Idoa2S-Glcn2S-Glca-GlcNac-Glca-Gal-Gal-Xyl-L-Ser (Protein)  (Golgi apparatus)
   Genes: HS2ST1
   Evidence: PMID 10187838, 10677367, 12512855, 9455484
   Note: EC 2.8.2- NCD

41. Heparan Sulfate 6-Sulfotransferase, Golgi Apparatus
   3 3'-Phosphoadenylyl Sulfate + Glcn2S-Idoa-Glcn2S-Glca2S-Glcn2S-Idoa2S-Glcn2S-Glca-GlcNac-Glca-Gal-Gal-Xyl-L-Ser (Protein) => 3 Proton + 3 Adenosine 3,5-Bismonophosphate + Glcn2S-Idoa-Glcn2,6Dis-Glca2S-Glcn2,6Dis-Idoa2S-Glcn2,6Dis-Glca-GlcNac-Glca-Gal-Gal-Xyl-L-Ser (Protein)  (Golgi apparatus)
   Genes: HS6ST3 or HS6ST1 or HS6ST2
   Evidence: PMID 12492399, 12512855, 14702039, 9535912
   Note: EC 2.8.2.- NCD

42. Heparin-Glucosamine 3-O-Sulfotransferase, EC 2.8.2.23
   3'-Phosphoadenylyl Sulfate + Glcn2S-Idoa-Glcn2,6Dis-Glca2S-Glcn2,6Dis-Idoa2S-Glcn2,6Dis-Glca-GlcNac-Glca-Gal-Gal-Xyl-L-Ser (Protein) => Proton + Adenosine 3,5-Bismonophosphate + Heparan Sulfate, Precursor 14  (Golgi apparatus)
   Genes: HS3ST1 or HS3ST4 or HS3ST5
   Evidence: PMID 12138164, 12512855, 12740361, 9346953, 9988767

43. Heparin-Glucosamine 3-O-Sulfotransferase, EC 2.8.2.23
   3'-Phosphoadenylyl Sulfate + Heparan Sulfate, Precursor 14 => Proton + Adenosine 3,5-Bismonophosphate + Heparan Sulfate, Precursor 15  (Golgi apparatus)
   Genes: HS3ST2 or HS3ST4 or HS3ST5
   Evidence: PMID 12138164, 12512855, 12740361, 9988767, 9988768

44. Heparin-Glucosamine 3-O-Sulfotransferase, EC 2.8.2.23
   3'-Phosphoadenylyl Sulfate + Heparan Sulfate, Precursor 15 => Proton + Adenosine 3,5-Bismonophosphate + Heparan Sulfate Proteoglycan  (Golgi apparatus)
   Genes: HS3ST4 or HS3ST3A1 or HS3ST3B1 or HS3ST6
   Evidence: PMID 10608887, 12512855, 15303968, 9346953, 9988768

45. UDP-Xylose:Protein Xylosyltransferase, Endoplasmic Reticulum, EC 2.4.2.26
   Uridine-5'-Diphosphate-Alpha-D-Xylose + Protein-Linked Serine Residue (Glycosaminoglycan Attachment Site) => Proton + Uridine Diphosphate + Xyl-L-Ser (Protein)  (endoplasmic reticulum)
   Genes: XYLT1 or XYLT2
   Evidence: PMID 11087729, 11099377, 12512856, 8496172

Subsystem: Chondroitin synthesis